flavin biosynthesis I (bacteria and plants) in an organism or community that the file does not name
Subsystem of filtered-Reactions.tbl (DriesClose/Validation-PaRMMoSaHN), a genome-scale metabolic model of an organism or community that the file does not name. It holds 9 reactions and 5 genes.

reaction | equation | compartment | EC | gene rule | PMID
rxn00300_c0: GTP 7,8-8,9-dihydrolase (diphosphate-forming) | 3 H2O + GTP → 3 H+ + PPi + Formate + 2,5-Diamino-6-(5'-phosphoribosylamino)-4-pyrimidineone | cytosol | 3.5.4.25 | KMAKEL_15900 | -
rxn02475_c0: 2,5-Diamino-6-hydroxy-4-(5-phosphoribosylamino)-pyrimidine 2-aminohydrolase | H+ + H2O + 2,5-Diamino-6-(5'-phosphoribosylamino)-4-pyrimidineone → NH3 + 5-Amino-6--5-phosphoribosylaminouracil | cytosol | 3.5.4.26 | KMAKEL_15890 | -
rxn02474_c0: 5-amino-6-(5-phosphoribitylamino)uracil:NADP+ 1'-oxidoreductase | NADP + 5-Amino-6--5-phosphoribitylaminouracil ⇌ H+ + NADPH + 5-Amino-6--5-phosphoribosylaminouracil | cytosol | 1.1.1.193 | KMAKEL_15890 | -
rxn05040_c0: D-ribulose 5-phosphate formate-lyase (L-3,4-dihydroxybutan-2-one 4-phosphate-forming) | D-Ribulose5-phosphate → H+ + Formate + 3-4-dihydroxy-2-butanone4-phosphate | cytosol | 4.1.99.12 | KMAKEL_15900 | -
rxn03080_c0: 5-amino-6-(D-ribitylamino)uracil butanedionetransferase | 4--1-D-Ribitylamino-5-aminouracil + 3-4-dihydroxy-2-butanone4-phosphate ⇌ H+ + 2 H2O + 6-7-Dimethyl-8--1-D-ribityllumazine + Phosphate | cytosol | 2.5.1.78 | KMAKEL_15905 | -
rxn00048_c0: 6,7-Dimethyl-8-(1-D-ribityl)lumazine:6,7-dimethyl-8-(1-D-ribityl)lumazine 2,3-butanediyltransferase | H+ + 2 6-7-Dimethyl-8--1-D-ribityllumazine → Riboflavin + 4--1-D-Ribitylamino-5-aminouracil | cytosol | 2.5.1.9 | KMAKEL_15895 | -
rxn00392_c0: ATP:riboflavin 5'-phosphotransferase | Riboflavin + ATP → H+ + ADP + FMN | cytosol | 2.7.1.26 | KMAKEL_01545 | -
rxn00122_c0: ATP:FMN adenylyltransferase | ATP + FMN ⇌ PPi + FAD | cytosol | 2.7.7.2 | KMAKEL_01545 | -
rxn10506_c0: 2,5-diamino-6-ribitylamino-4(3H)-pyrimidinone 5'-phosphate deaminase | H+ + H2O + 2,5-diamino-6-ribitylamino-4(3H)-pyrimidinone 5'-phosphate → NH3 + 5-Amino-6--5-phosphoribitylaminouracil | cytosol | 3.5.4.26 | KMAKEL_15890 | -